Cardiolipin Biosynthesis CL(22:5(7Z,10Z,13Z,16Z,19Z)/22:6(4Z,7Z,10Z,13Z,16Z,19Z)/18:2(9Z,12Z)/22:5(4Z,7Z,10Z,13Z,16Z)) (SMP0344676)

Organism: Mus musculus
Category: Metabolite Pathway / Metabolic

Description:
Cardiolipin (CL) is an important component of the inner mitochondrial membrane where it constitutes about 20% of the total lipid composition. It is essential for the optimal function of numerous enzymes that are involved in mitochondrial energy metabolism (Wikipedia). Cardiolipin biosynthesis occurs mainly in the mitochondria, but there also exists an alternative synthesis route for CDP-diacylglycerol that takes place in the endoplasmic reticulum. This second route may supplement this pathway. All membrane-localized enzymes are coloured dark green in the image. First, dihydroxyacetone phosphate (or glycerone phosphate) from glycolysis is used by the cytosolic enzyme glycerol-3-phosphate dehydrogenase [NAD(+)] to synthesize sn-glycerol 3-phosphate. Second, the mitochondrial outer membrane enzyme glycerol-3-phosphate acyltransferase esterifies an acyl-group to the sn-1 position of sn-glycerol 3-phosphate to form 1-acyl-sn-glycerol 3-phosphate (lysophosphatidic acid or LPA). Third, the enzyme 1-acyl-sn-glycerol-3-phosphate acyltransferase converts LPA into phosphatidic acid (PA or 1,2-diacyl-sn-glycerol 3-phosphate) by esterifying an acyl-group to the sn-2 position of the glycerol backbone. PA is then transferred to the inner mitochondrial membrane to continue cardiolipin synthesis. Fourth, magnesium-dependent phosphatidate cytidylyltransferase catalyzes the conversion of PA into CDP-diacylglycerol. Fifth, CDP-diacylglycerol--glycerol-3-phosphate 3-phosphatidyltransferase synthesizes phosphatidylglycerophosphate (PGP). Sixth, phosphatidylglycerophosphatase and protein-tyrosine phosphatase dephosphorylates PGP to form phosphatidylglycerol (PG). Last, cardiolipin synthase catalyzes the synthesis of cardiolipin by transferring a phosphatidyl group from a second CDP-diacylglycerol to PG. It requires a divalent metal cation cofactor.

References:
PMID 3027100, PMID 3755721, PMID 3015943, PMID 1721057, PMID 16682971, PMID 16141072